One subsystem of BiGGr 562_61488, a genome-scale metabolic model of Escherichia coli (genome 562.61488): 26 reactions and 21 genes.
The model file names no subsystems; reactions are grouped by the subsystem or pathway that their identifiers have in BiGG, VMH, KEGG or MetaCyc, so a group may be only a fragment of its pathway.

1. dihydroorotase, EC 3.5.2.3
   (S)-dihydroorotate + H2O <=> N-carbamoyl-L-aspartate(2-) + hydron  (cytosol)
   Genes: EEGBOGML_03006

2. orotidine-5'-phosphate decarboxylase, EC 4.1.1.23
   hydron + orotidine 5'-phosphate(3-) => CO2 + uridine 5'-monophosphate(2-)  (cytosol)
   Genes: EEGBOGML_02756

3. GMP reductase, EC 1.7.1.7
   guanosine 5'-monophosphate(2-) + 2 hydron + NADPH(4-) => IMP(2-) + NADP(3-) + ammonium  (cytosol)
   Genes: EEGBOGML_00858

4. IMP cyclohydrolase, EC 2.1.2.3, 3.5.4.10
   H2O + IMP(2-) <=> 5-formamido-1-(5-phospho-D-ribosyl)imidazole-4-carboxamide(2-)  (cytosol)
   Genes: EEGBOGML_00299

5. phosphoribosylaminoimidazolecarboxamide formyltransferase, EC 2.1.2.3
   (6R)-10-formyltetrahydrofolate(2-) + 5-amino-1-(5-phospho-D-ribosyl)imidazole-4-carboxamide(2-) <=> 5-formamido-1-(5-phospho-D-ribosyl)imidazole-4-carboxamide(2-) + (6S)-5,6,7,8-tetrahydrofolate(2-)  (cytosol)
   Genes: EEGBOGML_00299

6. phosphoribosylglycinamide formyltransferase, EC 2.1.2.2
   (6R)-10-formyltetrahydrofolate(2-) + N(1)-(5-phospho-beta-D-ribosyl)glycinamide(1-) <=> N(2)-formyl-N(1)-(5-phospho-beta-D-ribosyl)glycinamide(2-) + hydron + (6S)-5,6,7,8-tetrahydrofolate(2-)  (cytosol)
   Genes: EEGBOGML_03609

7. phosphoribosylformylglycinamidine synthase, EC 6.3.5.3
   ATP(4-) + N(2)-formyl-N(1)-(5-phospho-beta-D-ribosyl)glycinamide(2-) + L-glutamine + H2O => ADP(3-) + 2-formamido-N(1)-(5-O-phosphonato-beta-D-ribosyl)acetamidine + L-glutamate(1-) + hydron + phosphate  (cytosol)
   Genes: EEGBOGML_03673

8. phosphoribosylglycinamide synthase, EC 6.3.4.13
   ATP(4-) + glycine + 5-phospho-beta-D-ribosylaminium(1-) <=> ADP(3-) + N(1)-(5-phospho-beta-D-ribosyl)glycinamide(1-) + hydron + phosphate  (cytosol)
   Genes: EEGBOGML_00298

9. GAR transformylase-T, EC 2.1.2, 2.1.2.-
   ATP(4-) + formate + N(1)-(5-phospho-beta-D-ribosyl)glycinamide(1-) => ADP(3-) + N(2)-formyl-N(1)-(5-phospho-beta-D-ribosyl)glycinamide(2-) + hydron + phosphate  (cytosol)
   Genes: EEGBOGML_02124

10. IMP dehydrogenase, EC 1.1.1.205
   H2O + IMP(2-) + NAD(1-) => hydron + NADH(2-) + 5'-xanthylate(2-)  (cytosol)
   Genes: EEGBOGML_03618

11. GMP synthase, EC 6.3.5.2
   ATP(4-) + L-glutamine + H2O + 5'-xanthylate(2-) => adenosine 5'-monophosphate(2-) + L-glutamate(1-) + guanosine 5'-monophosphate(2-) + 2 hydron + diphosphate(3-)  (cytosol)
   Genes: EEGBOGML_03617

12. adenylsuccinate lyase, EC 4.3.2.2
   N(6)-(1,2-dicarboxylatoethyl)-AMP(4-) <=> adenosine 5'-monophosphate(2-) + fumarate(2-)  (cytosol)
   Genes: EEGBOGML_02935

13. adenylosuccinate lyase, EC 4.3.2.2
   SAICAR(4-) <=> 5-amino-1-(5-phospho-D-ribosyl)imidazole-4-carboxamide(2-) + fumarate(2-)  (cytosol)
   Genes: EEGBOGML_02935

14. Fumarate dependent DHORD, EC 1.3.98.1
   (S)-dihydroorotate + fumarate(2-) => orotate + succinate(2-)  (cytosol)

15. orotate phosphoribosyltransferase, EC 2.4.2.10
   orotidine 5'-phosphate(3-) + diphosphate(3-) <=> orotate + 5-O-phosphonato-alpha-D-ribofuranosyl diphosphate(5-)  (cytosol)
   Genes: EEGBOGML_04953

16. glutamine phosphoribosyldiphosphate amidotransferase, EC 2.4.2.14
   L-glutamine + H2O + 5-O-phosphonato-alpha-D-ribofuranosyl diphosphate(5-) => L-glutamate(1-) + diphosphate(3-) + 5-phospho-beta-D-ribosylaminium(1-)  (cytosol)
   Genes: EEGBOGML_03435

17. GMP synthase, EC 6.3.5.2
   ATP(4-) + ammonium + 5'-xanthylate(2-) => adenosine 5'-monophosphate(2-) + guanosine 5'-monophosphate(2-) + 2 hydron + diphosphate(3-)  (cytosol)
   Genes: EEGBOGML_03617

18. adenylosuccinate synthase, EC 6.3.4.4
   L-aspartate(1-) + GTP(4-) + IMP(2-) => N(6)-(1,2-dicarboxylatoethyl)-AMP(4-) + GDP(3-) + 2 hydron + phosphate  (cytosol)
   Genes: EEGBOGML_00497

19. dihydroorotic acid (menaquinone-8)
   (S)-dihydroorotate + menaquinone-8 => menaquinol-8 + orotate  (cytosol)
   Genes: EEGBOGML_03105

20. phosphoribosylaminoimidazole carboxylase (mutase rxn), EC 5.4.99.18
   5-amino-1-(5-phosphonato-D-ribosyl)imidazole-4-carboxylate <=> 5-carboxylatoamino-1-(5-O-phosphonato-D-ribosyl)imidazole(3-)  (cytosol)
   Genes: EEGBOGML_01293

21. dihydoorotic acid dehydrogenase (quinone8)
   (S)-dihydroorotate + ubiquinone-8 => orotate + ubiquinol-8  (cytosol)
   Genes: EEGBOGML_03105

22. CTP synthase (glutamine), EC 6.3.4.2
   ATP(4-) + L-glutamine + H2O + UTP(4-) => ADP(3-) + CTP(4-) + L-glutamate(1-) + 2 hydron + phosphate  (cytosol)
   Genes: EEGBOGML_03932

23. phosphoribosylaminoimidazolesuccinocarboxamide synthase, EC 6.3.2.6
   5-amino-1-(5-phosphonato-D-ribosyl)imidazole-4-carboxylate + L-aspartate(1-) + ATP(4-) => SAICAR(4-) + ADP(3-) + hydron + phosphate  (cytosol)
   Genes: EEGBOGML_03584

24. yUMP synthetase
   D-ribofuranose 5-phosphate(2-) + uracil <=> H2O + pseudouridine 5'-phosphate(2-)  (cytosol)
   Genes: EEGBOGML_03278

25. pseudouridine kinase
   ATP(4-) + pseudouridine => ADP(3-) + hydron + pseudouridine 5'-phosphate(2-)  (cytosol)
   Genes: EEGBOGML_03279

26. Purine Nucleoside Phorphoramidase
   N(epsilon)-(5'-guanylyl)-N(alpha)-acetyl-L-lysine methyl ester(1-) + H2O => guanosine 5'-monophosphate(2-) + N(alpha)-acetyl-L-lysine methyl ester(1+)  (cytosol)
   Genes: EEGBOGML_02964

Subsystem: Purine and Pyrimidine Biosynthesis